One subsystem of AGORA2 Haemophilus influenzae PittAA, a genome-scale metabolic model of Haemophilus influenzae PittAA, version 2.01: 15 reactions and 9 genes.
Reactions are grouped by the subsystem they have in other AGORA2 strains.

1. 8-amino-7-oxononanoate synthase, EC 2.3.1.47
   L-alanine + H+ + Pimeloyl-CoA <-> 8-Amino-7-oxononanoate + CO2 + CoA  (cytoplasm)

2. adenosylmethionine-8-amino-7-oxononanoate transaminase, EC 2.6.1.62
   8-Amino-7-oxononanoate + S-Adenosyl-L-methionine <-> S-Adenosyl-4-methylthio-2-oxobutanoate + 7,8-Diaminononanoate  (cytoplasm)
   Genes: 374928.4.850.peg

3. dethiobiotin synthase, EC 6.3.3.3
   ATP + CO2 + 7,8-Diaminononanoate -> ADP + Dethiobiotin + 3 H+ + phosphate  (cytoplasm)
   Genes: 374928.4.854.peg or 374928.4.947.peg

4. Biotin synthase, EC 2.8.1.6
   S-Adenosyl-L-methionine + Dethiobiotin + Sulfur -> Biotin + 5-Deoxyadenosine + H+ + L-methionine  (cytoplasm)
   Genes: 374928.4.164.peg

5. biotin-carboxyl-carrier-protein:carbon-dioxide ligase (ADP-forming)
   Holocarboxylase (biotin covalent bound to Lys residue of apoC) + ATP + Bicarbonate -> ADP + Carboxybiotin-carboxyl-carrier protein + H+ + phosphate  (cytoplasm)
   Genes: CGSHIAA_RS08610 and (CGSHIAA_RS04175 or CGSHIAA_RS09920) and unknown gene and CGSHIAA_RS08605

6. Malonyl-CoA methyltransferase BioC, EC 2.1.1.197
   S-Adenosyl-L-methionine + Malonyl-CoA -> S-Adenosyl-L-homocysteine + Malonyl-CoA methyl ester  (cytoplasm)

7. Malonyl-CoA condensation catalyzed by FabH
   H+ + Malonyl-[acyl-carrier protein] + Malonyl-CoA methyl ester -> 3-ketoglutaryl-ACP methyl ester + CO2 + CoA  (cytoplasm)

8. 3-ketoacyl-ACP-reductase (FabG)
   3-ketoglutaryl-ACP methyl ester + H+ + NADPH -> 3-hydroxyglutaryl-ACP methyl ester + NADP+  (cytoplasm)

9. 3-hydroxyacyl-ACP-dehydratase (FabZ)
   3-hydroxyglutaryl-ACP methyl ester -> Enoylglutaryl-ACP methyl ester + H2O  (cytoplasm)

10. Enoyl-ACP-reductase (FabI)
   Enoylglutaryl-ACP methyl ester + H+ + NADPH -> Glutaryl-ACP methyl ester + NADP+  (cytoplasm)

11. Glutaryl-ACP condensation catalyzed by FabB or FabF
   Glutaryl-ACP methyl ester + H+ + Malonyl-[acyl-carrier protein] -> 3-ketopimeloyl-ACP methyl ester + acyl carrier protein + CO2  (cytoplasm)

12. 3-ketoacyl-ACP-reductase (FabG)
   3-ketopimeloyl-ACP methyl ester + H+ + NADPH -> 3-hydroxypimeloyl-ACP methyl ester + NADP+  (cytoplasm)

13. 3-hydroxyacyl-ACP-dehydratase (FabZ)
   3-hydroxypimeloyl-ACP methyl ester -> Enoylpimeloyl-ACP methyl ester + H2O  (cytoplasm)

14. Enoyl-ACP-reductase (FabI)
   Enoylpimeloyl-ACP methyl ester + H+ + NADPH -> NADP+ + Pimeloyl-ACP methyl ester  (cytoplasm)

15. Cleavage of ester from pimeloyl-ACP methyl ester (BioH), EC 3.1.1.85
   H2O + Pimeloyl-ACP methyl ester -> H+ + methanol + Pimeloyl-ACP  (cytoplasm)
   Genes: 374928.4.852_7.peg

Subsystem: Biotin metabolism